KBase model GCF_000024085.1: Sulfur metabolism
Organism: Kangiella koreensis DSM 16069
4 reactions and 4 genes.
The model file names no subsystems; reactions are grouped by the subsystem or pathway that their identifiers have in BiGG, VMH, KEGG or MetaCyc, so a group may be only a fragment of its pathway.

1. AMP,sulfite:thioredoxin-disulfide oxidoreductase(adenosine-5'-phosphosulfate-forming) (rxn05256_c0), EC 1.8.4.10
   APS + trdrd → AMP + H+ + Sulfite + trdox  (cytosol)
   Genes: KKOR_RS03655

2. thiosulfate:cyanide sulfurtranserase (rxn01416_c0), EC 2.8.1.1
   HCN + H2S2O3 ⇌ H+ + Sulfite + Thiocyanate  (cytosol)
   Genes: KKOR_RS00670

3. hydrogen-sulfide:NADP+ oxidoreductase (rxn00623_c0), EC 1.8.1.2, 1.8.2.2
   3 H2O + 3 NADP + H2S ⇌ 3 NADPH + 3 H+ + Sulfite  (cytosol)
   Genes: KKOR_RS03645 and KKOR_RS03650

4. adenosine 3',5'-bisphosphate,sulfite:oxidized-thioredoxin oxidoreductase (3'-phosphoadenosine-5'-phosphosulfate -forming) (rxn05239_c0), EC 1.8.4.8
   3-phosphoadenylylsulfate + trdrd → Adenosine 3-5-bisphosphate + H+ + Sulfite + trdox  (cytosol)
   Genes: KKOR_RS03655

Genes: KKOR_RS03655, KKOR_RS00670, KKOR_RS03645, KKOR_RS03650